One subsystem of AGORA2 Helicobacter pylori UM045, a genome-scale metabolic model of Helicobacter pylori UM045, version 2.01: 8 reactions and 8 genes.
Reactions are grouped by the subsystem they have in other AGORA2 strains.

- Fe2+ + Protoporphyrin => 2 proton + Protoheme in the cytoplasm. Ferrochelatase, Cytosol, encoded by H268_RS0106210. MetaNetX MNXR70157.
- L-Glutamate 1-semialdehyde <=> 5-Amino-4-oxopentanoate in the cytoplasm. glutamate-1-semialdehyde aminotransferase (EC 5.4.3.8), encoded by H268_RS0102590. MetaNetX MNXR2422.
- 2 5-Amino-4-oxopentanoate => 2 Water + proton + Porphobilinogen in the cytoplasm. Porphobilinogen Synthase (EC 4.2.1.24), encoded by H268_RS0106740. Rhea 24067; KEGG R00036; MetaNetX MNXR103095.
- Water + 4 Porphobilinogen => Hydroxymethylbilane + 4 Ammonium in the cytoplasm. Hydroxymethylbilane Synthase (EC 2.5.1.61, 4.3.1.8), encoded by H268_RS0102235. Rhea 13188; KEGG R00084; MetaNetX MNXR100658.
- Hydroxymethylbilane => Water + Uroporphyrinogen III in the cytoplasm. Uroporphyrinogen-Iii Synthase (EC 4.2.1.75), encoded by H268_RS0105860 or WP_025455533.1. KEGG R03165; MetaNetX MNXR105139.
- 4 proton + Uroporphyrinogen III => 4 Carbon dioxide + Coproporphyrinogen III in the cytoplasm. Uroporphyrinogen Decarboxylase (Uroporphyrinogen Iii) (EC 4.1.1.37), encoded by H268_RS0101430. KEGG R03197; MetaNetX MNXR105140.
- Coproporphyrinogen III + 2 proton + O2 => 2 Carbon dioxide + 2 Water + Protoporphyrinogen IX in the cytoplasm. Coproporphyrinogen Oxidase (O2 Required) (EC 1.3.3.3), encoded by H268_RS0105850. Rhea 18260; KEGG R03220; MetaNetX MNXR96880.
- UroporphyrinogenI + 4 proton => 4 Carbon dioxide + Coproporphyrinogen I in the cytoplasm. uroporphyrinogen decarboxylase (uroporphyrinogen I) (EC 4.1.1.37), encoded by H268_RS0101430. MetaNetX MNXR5289.

Genes: H268_RS0105850, H268_RS0106210, H268_RS0102590, H268_RS0102235, H268_RS0106740, H268_RS0105860, WP_025455533.1, H268_RS0101430

Subsystem: Heme synthesis